Generated by homology with MetaCyc database (JunGeng/Microbiota-D3): oleate biosynthesis IV (anaerobic)
Organism: Alistipes shahii WAL 8301
3 reactions and 1 gene.

1. (9Z)-3-oxo-octadec-9-enoyl-[acp] synthase, EC 2.3.1.179, 2.3.1.41
   7Z-hexadec-7-enoyl-ACPs + Malonyl-acyl-carrierprotein- + H+ → 9Z-3-oxo-octadec-9-enoyl-ACPs + Acyl carrier protein + CO2  (system)
   Genes: fabF
   Evidence: PMID 11566998

2. (5Z)-3-oxo-tetradec-5-enoyl-[acyl-carrier-protein] synthase, EC 2.3.1.179, 2.3.1.41
   3Z-dodec-3-enoyl-ACPs + Malonyl-acyl-carrierprotein- + H+ → 5Z-3-oxo-tetradec-5-enoyl-ACPs + Acyl carrier protein + CO2  (system)
   Genes: fabF
   Evidence: PMID 11566998

3. (7Z)-3-oxo-hexadec-7-enoyl-[acp] synthase, EC 2.3.1.179, 2.3.1.41
   5Z-tetradec-5-enoyl-ACPs + Malonyl-acyl-carrierprotein- + H+ → 7Z-3-oxo-hexadec-7-enoyl-ACPs + Acyl carrier protein + CO2  (system)
   Genes: fabF
   Evidence: PMID 11566998